iCN718 strain model 1455315.5: Extracellular exchange
Organism: Acinetobacter baumannii strain 1455315.5
119 reactions.

Boundary reactions, extracellular space, both ways: CO2; Sodium; Nitrite; O2; H+; Maltose C12H22O11; D-Fructose; D-Glucose; D Gluconate C6H11O7; D-Mannitol; N-Acetyl-D-glucosamine; Sucrose C12H22O11; Trehalose; D-Glycerate 2-phosphate; 3-Phospho-D-glycerate; Acetate; 2-Oxoglutarate; Citrate; Formate; Fumarate; Succinate; Isocitrate; L-Malate; Glycolate C2H3O3; Nitrate; Phosphate; Sulfate; L-Alanine; L-Arginine; L-Asparagine; L-Aspartate; L-Cysteine; D-Alanine; D-Glutamate; L-Glutamine; L-Glutamate; Glycine; L-Histidine; L-Isoleucine; L-Leucine; L-Lysine; L-Methionine; L-Phenylalanine; L-Proline; L-Serine; L-Threonine; L-Tryptophan; L-Tyrosine; L-Valine; D-Serine; Ornithine; Putrescine; Spermidine; Urea CH4N2O; Choline C5H14NO; Adenosine; Cytidine; Deoxyadenosine; Deoxycytidine; Deoxyguanosine; Thymidine C10H14N2O5; Deoxyuridine; Guanosine; Uridine; Cytosine; Xanthine; Uracil; Taurine C2H7NO3S; Ethanolamine; Glycine betaine; Benzoate; Ammonium; Chloride; Magnesium; H2O; L-Arabinose; D-Glucarate; D-Galactose; D-Mannose; Galactitol; D-Sorbitol; Glycerol; L-Fucose; D-Gluconate; Glycerol 3-phosphate; D-Xylose; L-Lactate; D-Glucose 6-phosphate; D-Ribose; L-Rhamnose; Melibiose C12H22O11; D-Aspartate; D-Glucosamine; 1,3-Propanediol; 2-Oxobutanoate; L-tartrate; D-Glucose 1-phosphate; D-Fructose 6-phosphate; Beta Methylglucoside C7H14O6; Ribitol; Maltotriose C18H32O16; Myo-Inositol; Propionate (n-C3:0); D-Galactarate; Glyoxylate; Inosine; Gly glu L C7H11N2O5; Acetoacetate; N-Acetyl-D-mannosamine; D-Malate; 4 Hydroxyphenylacetic acid C8H8O3; 3 Hydroxyphenylacetic acid C8H8O3; Tyramine; D-Allose; L-Lyxose; Pyruvate; D-Galacturonate; Phenethylamine; Lactose C12H22O11.